Polyprenyl Metabolism in an organism or community that the file does not name
Subsystem of SRR9274793.asm1 (Gibbons-Lab/2021_microbiome_course_data), a genome-scale metabolic model of an organism or community that the file does not name. It holds 8 reactions and 3 genes.
The model file names no subsystems; reactions are grouped by the subsystem or pathway that their identifiers have in BiGG, VMH, KEGG or MetaCyc, so a group may be only a fragment of its pathway.

- 2-C-methyl-D-erythritol 2,4-cyclodiphosphate + 2 Reduced ferredoxin → 2 Oxidized ferredoxin + H2O + Hmbpp c in the cytosol. HMEDS, encoded by k141_101_33.
- 2 H+ + Hmbpp c + NADH → H2O + Isopentenyl diphosphate + NAD+ in the cytosol. HMEDR, encoded by k141_118_67.
- Farnesyl diphosphate + 7 Isopentenyl diphosphate → (E,E,E,E,E,E,E,Z,Z) Decaprenyl diphosphate + 7 Diphosphate in the cytosol. DCPDPS, no gene assigned. MetaNetX MNXR97190.
- (E,E,E,E,E,E,E,Z,Z) Decaprenyl diphosphate + Isopentenyl diphosphate + H+ → Diphosphate + Undecaprenyl diphosphate in the cytosol. UDPDPS2, encoded by k141_101_30. MetaNetX MNXR105053.
- Farnesyl diphosphate + 7 Isopentenyl diphosphate → All trans Decaprenyl diphosphate + 7 Diphosphate in the cytosol. Decaprenyl synthase (EC 2.5.1.91), encoded by k141_101_30. Rhea 27802, 27803; KEGG R09249; MetaNetX MNXR97778.
- All trans Decaprenyl diphosphate + Isopentenyl diphosphate + H+ → Diphosphate + Undecaprenyl diphosphate in the cytosol. Undecaprenyl-diphosphate synthase, encoded by k141_101_30. MetaNetX MNXR105052.
- Geranylgeranyl diphosphate + 7 Isopentenyl diphosphate + H+ → 7 Diphosphate + Undecaprenyl diphosphate in the cytosol. IPDPUDCT, encoded by k141_101_30.
- 2-C-methyl-D-erythritol 2,4-cyclodiphosphate + H+ → 1-hydroxy-2-methyl-2-(E)-butenyl 4-diphosphate + H2O in the cytosol. 2C-methyl-D-erythritol 2,4 cyclodiphosphate dehydratase, encoded by k141_101_33. MetaNetX MNXR101447.